Triacylglycerol Degradation TG(20:0/18:0/20:0) (SMP0013492, PW014356)

Organism: Arabidopsis thaliana
Category: Metabolite Pathway / Metabolic

Description
In higher plants, the primary seed storage reserve is triacylglycerol rather than carbohydrates. Thus, triacylglycerol degradation is an important pathway from which plants obtain energy for growth. First, triacylglycerol lipase, an enzyme localized to the oil body (storage vacuole) membrane, catalyzes the conversion of a triglyceride into a 1,2-diglyceride. Second, the predicted enzyme diglyceride lipase (coloured orange in the image) is theorized to catalyze the conversion of a 1,2-diglyceride iinto a 2-acylglycerol. Third, a 2-acylglycerol is spontaneously converted into a 1-monoglyceride. Fourth, acylhydrolase catalyzes the conversion of a 1-monoglyceride into glycerol. Fifth, glycerol kinase catalyzes the conversion of glycerol into glycerol 3-phosphate. Sixth, glycerol-3-phosphate dehydrogenase (coloured dark green in the image), localized to the mitochondrial inner membrane, catalyzes the conversion of glycerol 3-phosphate into glycerone phosphate.

Reactions and transport
1. Water + TG(20:0/18:0/20:0) => DG(20:0/18:0/0:0) + Arachidic acid + Hydrogen Ion; catalysed by triacylglycerol lipase (SDP1); EC 3.1.1.3
2. DG(20:0/18:0/0:0) + Water => Arachidic acid + Hydrogen Ion + MG(0:0/18:0/0:0); catalysed by diglyceride lipase (?); EC 3.1.1.34/3.1.1.79
3. MG(0:0/18:0/0:0) => MG(18:0/0:0/0:0); spontaneous
4. Water + MG(18:0/0:0/0:0) => Glycerol + Stearic acid + Hydrogen Ion; catalysed by acylhydrolase (DSEL); EC 3.1.1.23
5. Glycerol + Adenosine triphosphate <=> Adenosine diphosphate + Hydrogen Ion + Glycerol 3-phosphate; catalysed by glycerol kinase (NHO1); EC 2.7.1.30
6. Transport: Glycerol 3-phosphate [Cytosol] => Glycerol 3-phosphate [Mitochondrial Inner Membrane]; transporter: glycerol 3-phosphate transporter (?)
7. Glycerol 3-phosphate + an electron-transfer quinone => Glycerone phosphate + electron-transfer quinol; catalysed by glycerol-3-phosphate dehydrogenase (SDP6); EC 1.1.5.3

Linked pathways
diacylglycerol and triacylglycerol biosynthesis via TG(20:0/18:0/20:0)

Proteins
glycerol kinase (NHO1, Q9M8L4); acylhydrolase (DSEL, O49523); glycerol 3-phosphate transporter (?, Z0Z000); glycerol-3-phosphate dehydrogenase (SDP6, Q9SS48); diglyceride lipase (?, Z0Z000); triacylglycerol lipase (SDP1, Q9LZA6)

Metabolites
Adenosine diphosphate; Adenosine triphosphate; Arachidic acid; DG(20:0/18:0/0:0); Glycerol; Glycerol 3-phosphate; Glycerone phosphate; Hydrogen Ion; MG(0:0/18:0/0:0); MG(18:0/0:0/0:0); Stearic acid; TG(20:0/18:0/20:0); Water; an electron-transfer quinone; electron-transfer quinol

References
PMID 22303259, PMID 21477884, PMID 14756771, PMID 12586344, PMID 11130712, PMID 27862469, PMID 11130713